Pathway: Nucleotide excision repair - Methylorubrum extorquens AM1
KEGG pathway mea03420
Organism: Methylorubrum extorquens AM1 (Prokaryotes > Bacteria > Alphaproteobacteria > Methylorubrum)
Genes are placed on KEGG's reference pathway by orthology. The organism may not use every step.
Class: Genetic Information Processing > Replication and repair

## Genes
  Mex_1p1061: DEAD/DEAH box helicase domain protein [K03723; EC 5.6.2.4]
  mfd (Mex_1p4552): transcription repair coupling protein, ATP-dependent helicase [K03723; EC 5.6.2.4]
  Mex_1p0099: Excinuclease ABC, A subunit [K03701]
  uvrA (Mex_1p4267): DNA excision repair enzyme subunit, with UvrBC [K03701]
  uvrB (Mex_1p4445): UvrABC system protein B (UvrB protein) (Excinuclease ABC subunit B) [K03702]
  uvrC (Mex_1p3083): DNA exisiton repair enzyme together with UvrAB [K03703]
  uvrD (Mex_1p0214): DNA-dependent ATPase I and helicase II [K03657; EC 5.6.2.4]
  Mex_1p2804: UvrD/REP helicase [K03657; EC 5.6.2.4]
  Mex_2p0399: putative ATP-dependent DNA helicase [K03657; EC 5.6.2.4]
  Mex_2p0508: putative DNA-dependent ATPase I and helicase II [K03657; EC 5.6.2.4]
  Mex_2p0726: putative DNA helicase II [K03657; EC 5.6.2.4]
  polA (Mex_1p2436): DNA polymerase I [K02335; EC 2.7.7.7]
  dnlJ (Mex_1p5091): DNA ligase, NAD(+)-dependent [K01972; EC 6.5.1.2]
  ligA (Mex_2p0992): DNA ligase, NAD(+)-dependent [K01972; EC 6.5.1.2]
